Phosphatidylethanolamine Biosynthesis PE(22:6(4Z,7Z,10Z,13Z,16Z,19Z)/18:0) (SMP0150865, PW152534)

Organism: Bos taurus
Category: Metabolite Pathway / Metabolic
Propagated by homology from SMP0015814

Summary:
Phosphatidylethanolamines (PE) are a class of phospholipids that incorporate a phosphoric acid headgroup into a diacylglycerol backbone. They are the second most abundant phospholipid in eukaryotic cell membranes, and contrary to phosphatidylcholine, it is concentrated with phosphatidylserine in the cell membrane's inner leaflet. In Homo sapiens, there exist two phosphatidylethanolamine biosynthesis pathways. In the visualization, all enzymes that are dark green in colour are membrane-localized. The first pathway synthesizes phosphatidylethanolamine from ethanolamine via the Kennedy pathway. First, the cytosol-localized enzyme choline/ethanolamine kinase catalyzes the conversion of choline into phosphocholine. Second, choline-phosphate cytidylyltransferase, localized to the endoplasmic reticulum membrane, catalyzes the conversion of phosphocholine to CDP-choline. Last, choline/ethanolaminephosphotransferase catalyzes phosphatidylcholine biosynthesis from CDP-choline. It requires either magnesium or manganese ions as cofactors. Phosphatidylethanolamine is also synthesized from phosphatidylserine at the mitochondrial inner membrane by phosphatidylserine decarboxylase. Phosphatidylserine, itself, is synthesized using a base-exchange reaction with phosphatidylcholine. This reaction is catalyzed by phosphatidylserine synthase which is located in the endoplasmic reticulum membrane.

Proteins:
Ethanolamine-phosphate cytidylyltransferase (PCYT2, Q5EA75)

Metabolites:
Adenosine diphosphate; Adenosine triphosphate; Carbon dioxide; CDP-ethanolamine; Choline; Cytidine monophosphate; Cytidine triphosphate; DG(22:6(4Z,7Z,10Z,13Z,16Z,19Z)/18:0/0:0); Ethanolamine; Hydrogen Ion; L-Serine; O-Phosphoethanolamine; PC(22:6(4Z,7Z,10Z,13Z,16Z,19Z)/18:0); PE(22:6(4Z,7Z,10Z,13Z,16Z,19Z)/18:0); Phosphatidylcholine; PS(22:6(4Z,7Z,10Z,13Z,16Z,19Z)/18:0); Pyrophosphate

Reactions among these elements:
1. Ethanolamine + Adenosine triphosphate => O-Phosphoethanolamine + Adenosine diphosphate + Hydrogen Ion; catalysed by Choline/ethanolamine kinase
2. Cytidine triphosphate + O-Phosphoethanolamine => Pyrophosphate + CDP-ethanolamine; catalysed by Ethanolamine-phosphate cytidylyltransferase (PCYT2)
3. CDP-ethanolamine + DG(22:6(4Z,7Z,10Z,13Z,16Z,19Z)/18:0/0:0) => Cytidine monophosphate + PE(22:6(4Z,7Z,10Z,13Z,16Z,19Z)/18:0); catalysed by Choline/ethanolaminephosphotransferase
4. PC(22:6(4Z,7Z,10Z,13Z,16Z,19Z)/18:0) + L-Serine => Choline + PS(22:6(4Z,7Z,10Z,13Z,16Z,19Z)/18:0); catalysed by Phosphatidylserine synthase
5. PS(22:6(4Z,7Z,10Z,13Z,16Z,19Z)/18:0) => PE(22:6(4Z,7Z,10Z,13Z,16Z,19Z)/18:0) + Carbon dioxide; catalysed by Phosphatidylserine decarboxylase

References:
PMID 19393038, PMID 16305752, PMID 6859873